Pseudomonas putida KT2440 merged with RP_model_1_4 (brsynth/rptools): metacyc:glycolysis I (from glucose 6-phosphate)
Organism: Pseudomonas putida KT2440
7 reactions and 8 genes.

- 3-phospho-D-glycerate <=> 2-phospho-D-glycerate in the cytoplasm. R435A649E (EC 5.4.2.1, 5.4.2.11, 5.4.2.12), encoded by GPMI_PSEPK. Rhea 15901, 15902; KEGG R01518; MetaNetX MNXR102547.
- 2-phospho-D-glycerate <=> H2O + phosphoenolpyruvate in the cytoplasm. RD3DAA704 (EC 4.2.1.11), encoded by ENO_PSEPK. Rhea 10164, 10165; KEGG R00658; MetaNetX MNXR97932.
- H(+) + ADP + phosphoenolpyruvate => pyruvate + ATP in the cytoplasm. RC978DBA (EC 2.7.1.40), encoded by Q88EZ9_PSEPK or Q88N54_PSEPK. Rhea 18157, 18158; KEGG R00200; MetaNetX MNXR103371.
- H2O + pyruvate + ATP => 2 H(+) + AMP + phosphoenolpyruvate + phosphate in the cytoplasm. R269FD9C3 (EC 2.7.9.2), encoded by Q88L53_PSEPK. Rhea 11364, 11365; KEGG R00199; MetaNetX MNXR103140.
- 3-phospho-D-glycerate + ATP <=> 3-phospho-D-glyceroyl phosphate + ADP in the cytoplasm. RFDE90BF1 (EC 2.7.2.3), encoded by PGK_PSEPK. Rhea 14801, 14802; KEGG R01512; MetaNetX MNXR102538.
- H(+) + NADH + 3-phospho-D-glyceroyl phosphate <=> D-glyceraldehyde 3-phosphate + NAD(+) + phosphate in the cytoplasm. R95BAE1CE (EC 1.2.1.12, 1.2.1.59), encoded by Q88P44_PSEPK. Rhea 10300, 10301; KEGG R01061; MetaNetX MNXR100040.
- D-glyceraldehyde 3-phosphate <=> dihydroxyacetone phosphate in the cytoplasm. R9FED80B1 (EC 5.3.1.1), encoded by TPIS_PSEPK. Rhea 18585, 18586; KEGG R01015; MetaNetX MNXR104918.

Genes: Q88L53_PSEPK, GPMI_PSEPK, Q88P44_PSEPK, TPIS_PSEPK, Q88EZ9_PSEPK, Q88N54_PSEPK, ENO_PSEPK, PGK_PSEPK